EXCHANGE/DEMAND/SINK in an organism or community that the file does not name
Subsystem of Reduced_model_CF_ZeLa_P6_Bio148 (LewisLabUCSD/iCHO3K), a genome-scale metabolic model of an organism or community that the file does not name. It holds 88 reactions and 35 genes.

1. fatty acid intracellular transport (STRDNCCOAtxc)
   atp c10h12n5o13p3 [cytosol] + h2o [cytosol] + stearidonyl coenzyme a [cytosol] ⇌ proton [cytosol] + phosphate [cytosol] + adp c10h12n5o10p2 [cytosol] + stearidonyl coenzyme a [peroxisome]
   Genes: Abcd1

2. oxaloacetate decarboxylase (OAADC), EC 1.1.1.38, 1.1.1.40, 4.1.1.3
   proton + oxaloacetate ⇌ pyruvate + co2  (mitochondrion)
   Genes: Fahd1

3. transport of 2-methylcrotonoyl-CoA into cytosol (2MB2COAc)
   trans-2-methylbut-2-enoyl-coa [mitochondrion] ⇌ trans-2-methylbut-2-enoyl-coa [cytosol]
   Genes: Dbi

4. production of tiglylcarnitine (C51CPT1)
   l-carnitine + trans-2-methylbut-2-enoyl-coa ⇌ coenzyme a + tiglyl carnitine; (e)-2-methylbut-2-enoyl carnitin  (cytosol)
   Genes: Cpt1c or Cpt1a or Cpt1b

5. transport of tiglyl carnitine into the extra cellular fluid (TIGCRNe)
   tiglyl carnitine; (e)-2-methylbut-2-enoyl carnitin [cytosol] → tiglyl carnitine; (e)-2-methylbut-2-enoyl carnitin [extracellular space]

6. transport of (R)-3-hydroxybutanoyl-CoA into cytosol (3HBCOARc)
   (r)-3-hydroxybutanoyl-coa(4-) [mitochondrion] ⇌ (r)-3-hydroxybutanoyl-coa(4-) [cytosol]
   Genes: Dbi

7. production of 3-hydroxybytyryl carnitinec (C4OHc)
   l-carnitine + (r)-3-hydroxybutanoyl-coa(4-) ⇌ coenzyme a + 3-hydroxy butyryl carnitine  (cytosol)
   Genes: Cpt1c or Cpt1a or Cpt1b

8. transport of 3-hydroxy butyryl carnitine into extra cellular space (BCRNe)
   3-hydroxy butyryl carnitine [cytosol] → 3-hydroxy butyryl carnitine [extracellular space]

9. production of adipoyl carnitine (ADPCOACROT)
   l-carnitine + adipoyl-coa; 5-carboxypentanoyl-coa ⇌ coenzyme a + adipoyl carnitine; 5-carboxypentanoyl carnitine  (peroxisome)
   Genes: Crot

10. transport of adipoyl carnitine into cytosol (C6DCCACT)
   adipoyl carnitine; 5-carboxypentanoyl carnitine [peroxisome] ⇌ adipoyl carnitine; 5-carboxypentanoyl carnitine [cytosol]
   Genes: Slc25a20

11. production of adipoylcarnitine (C6DCc)
   l-carnitine + adipoyl-coa; 5-carboxypentanoyl-coa ⇌ coenzyme a + adipoyl carnitine; 5-carboxypentanoyl carnitine  (cytosol)
   Genes: Cpt1c or Cpt1a or Cpt1b

12. thioesterification of adipoyl coA for release into cytosol (ADPCOAPTE)
   h2o + adipoyl-coa; 5-carboxypentanoyl-coa → proton + coenzyme a + adipic acid; hexane-1,6-dioic acid  (peroxisome)
   Genes: LOC100761464

13. transport into cytosol (diffusion) (ADPACTD)
   adipic acid; hexane-1,6-dioic acid [peroxisome] ⇌ adipic acid; hexane-1,6-dioic acid [cytosol]

14. activation of adipic acid for formation of adipoyl carnitine (ADPACDAc)
   atp c10h12n5o13p3 + coenzyme a + adipic acid; hexane-1,6-dioic acid → amp c10h12n5o7p + diphosphate + adipoyl-coa; 5-carboxypentanoyl-coa  (cytosol)

15. transport of Alanine by y+LAT1 or y+LAT2 with co-transporter of h in small intestine and kidney (ALAyLATthc)
   l-argininium(1+) [cytosol] + proton [extracellular space] + l-alanine [extracellular space] → proton [cytosol] + l-alanine [cytosol] + l-argininium(1+) [extracellular space]
   Genes: (Slc3a2 and Slc7a6) or (Slc3a2 and Slc7a7)

16. Uptake of arachidate by the enterocytes (ARACHFATPc)
   atp c10h12n5o13p3 [cytosol] + coenzyme a [cytosol] + arachidic acid [extracellular space] → amp c10h12n5o7p [cytosol] + diphosphate [cytosol] + arachidyl coenzyme a [cytosol]
   Genes: Slc27a1 or Slc27a2 or Slc27a3 or Slc27a4

17. transport of acetylcarnitine from peroxisomes to cytosol (C2tcx)
   o acetylcarnitine c9h17no4 [peroxisome] ⇌ o acetylcarnitine c9h17no4 [cytosol]
   Genes: Slc25a20

18. production of propionylcarnitine (C30CPT1)
   propanoyl-coa + l-carnitine ⇌ coenzyme a + propionyl-carnitine  (cytosol)
   Genes: Cpt1a or Cpt1b or Cpt1c

19. production of butyrylcarnitine (C40CPT1)
   l-carnitine + butanoyl-coa ⇌ coenzyme a + butyryl carnitine  (cytosol)
   Genes: Cpt1a or Cpt1b or Cpt1c

20. transport of bytyrylcarnitine into mitochondrial matrix (C4tmc)
   butyryl carnitine [cytosol] → butyryl carnitine [mitochondrion]
   Genes: Slc25a20

21. transport of butyryl carnitine in the mitochondrial matrix for final hydrolysis (C4CRNCPT2)
   coenzyme a + butyryl carnitine → l-carnitine + butanoyl-coa  (mitochondrion)
   Genes: Cpt2

22. production of octanoylcarnitine (C80CPT1)
   l-carnitine + octenoyl coenzyme a ⇌ coenzyme a + octanoyl carnitine  (cytosol)
   Genes: Cpt1c or Cpt1a or Cpt1b

23. transport of dimethylnonanoylcarnitine from peroxisomes to cytosol (C9BRxtc)
   4,8 dimethylnonanoyl carnitine [peroxisome] → 4,8 dimethylnonanoyl carnitine [cytosol]
   Genes: Slc25a20

24. CHOLESTTDe vesicular transport (CHOLESTTDe)
   chsterol c [cytosol] ⇌ chsterol c [extracellular space]

25. activation of docosanoic acid for transport (DOCOSACT)
   atp c10h12n5o13p3 + coenzyme a + behenate, docosanoate → amp c10h12n5o7p + diphosphate + docosanoyl coenzyme a  (cytosol)
   Genes: Slc27a1 or Slc27a2 or Slc27a3 or Slc27a4 or Slc27a6 or Acsbg2 or LOC100773414 or Acsbg1

26. folate uptake into the enterocytes (FOLTle)
   proton [extracellular space] + folate [extracellular space] → proton [cytosol] + folate [cytosol]
   Genes: Slc46a1

27. transport of Glutamine by y+LAT1 or y+LAT2 with co-transporter of h in small intestine and kidney (GLNyLATthc)
   l-argininium(1+) [cytosol] + proton [extracellular space] + l-glutamine [extracellular space] → proton [cytosol] + l-glutamine [cytosol] + l-argininium(1+) [extracellular space]
   Genes: (Slc3a2 and Slc7a6) or (Slc3a2 and Slc7a7)

28. transport of (S)-3-Hydroxydecanoyl-CoA from mitochondria into the cytosol (HDCACBP)
   (s)-3-hydroxydecanoyl-coa [mitochondrion] ⇌ (s)-3-hydroxydecanoyl-coa [cytosol]
   Genes: Dbi

29. production of 3-OHdecanoylcarnitinec (C10OHc)
   l-carnitine + (s)-3-hydroxydecanoyl-coa ⇌ coenzyme a + 3-hydroxydecanoylcarnitine  (cytosol)
   Genes: Cpt1c or Cpt1a or Cpt1b

30. transport of 3-hydroxydecanoyl carnitine into extra cellular space (DECCRNe)
   3-hydroxydecanoylcarnitine [cytosol] → 3-hydroxydecanoylcarnitine [extracellular space]

31. transport of (S)-3-Hydroxydodecanoyl-CoA from mitochondria into the cytosol (HDDACBP)
   (s)-3-hydroxydodecanoyl-coa [mitochondrion] ⇌ (s)-3-hydroxydodecanoyl-coa [cytosol]
   Genes: Dbi

32. production of 3-OHdodecanoylcarnitinec (C12OHc)
   l-carnitine + (s)-3-hydroxydodecanoyl-coa ⇌ coenzyme a + 3-hydroxydodecanoylcarnitine  (cytosol)
   Genes: Cpt1c or Cpt1a or Cpt1b

33. transport of 3-hydroxydodecanoyl carnitine into extra cellular space (DDCRNe)
   3-hydroxydodecanoylcarnitine [cytosol] → 3-hydroxydodecanoylcarnitine [extracellular space]

34. transport of 3-hydroxyhexadecanoylcoa from mitochondria into the cytosol (HDECAACBP)
   3-hydroxyhexadecanoylcoa [mitochondrion] ⇌ 3-hydroxyhexadecanoylcoa [cytosol]
   Genes: Dbi

35. production of 3-hydroxyhexadecanoylcarnitinec (C16OHc)
   l-carnitine + 3-hydroxyhexadecanoylcoa ⇌ coenzyme a + 3-hydroxyhexadecanoylcarnitine  (cytosol)
   Genes: Cpt1a or Cpt1b or Cpt1c

36. transport of 3-hydroxyhexadecanoyl carnitine into extra cellular space (HEXDCRNe)
   3-hydroxyhexadecanoylcarnitine [cytosol] → 3-hydroxyhexadecanoylcarnitine [extracellular space]

37. Transport of L-Histidine by y+LAT1 or y+LAT2 transporters in small intestine and kidney (HISyLATtc)
   l-argininium(1+) [cytosol] + sodium [extracellular space] + l-histidine [extracellular space] → l-histidine [cytosol] + sodium [cytosol] + l-argininium(1+) [extracellular space]
   Genes: (Slc3a2 and Slc7a6) or (Slc7a7 and Slc3a2)

38. Transport of Histidine by y+LAT1 or y+LAT2 with co-transporter of h in small intestine and kidney (HISyLATthc)
   l-argininium(1+) [cytosol] + proton [extracellular space] + l-histidine [extracellular space] → proton [cytosol] + l-histidine [cytosol] + l-argininium(1+) [extracellular space]
   Genes: (Slc3a2 and Slc7a6) or (Slc7a7 and Slc3a2)

39. transport of (S)-3-Hydroxytetradecanoyl-CoA from mitochondria into the cytosol (HTDCACBP)
   (s)-3-hydroxytetradecanoyl-coa [mitochondrion] ⇌ (s)-3-hydroxytetradecanoyl-coa [cytosol]
   Genes: Dbi

40. production of 3-hydroxytetradecanoylcarnitine (C14OHc)
   l-carnitine + (s)-3-hydroxytetradecanoyl-coa ⇌ coenzyme a + 3-hydroxy-tetradecanoyl carnitine  (cytosol)
   Genes: Cpt1c or Cpt1a or Cpt1b

41. transport of 3-hydroxy-tetradecanoyl carnitine into extra cellular space (HTDCRNe)
   3-hydroxy-tetradecanoyl carnitine [cytosol] → 3-hydroxy-tetradecanoyl carnitine [extracellular space]

42. transport of Isovaleryl-CoA from mitochondria into cytosol (IVCOAACBP)
   isovaleryl-coa [mitochondrion] → isovaleryl-coa [cytosol]
   Genes: Dbi

43. production of isovalerylcarnitine (C50CPT1)
   l-carnitine + isovaleryl-coa ⇌ coenzyme a + isovaleryl carnitine  (cytosol)
   Genes: Cpt1c or Cpt1a or Cpt1b

44. transport of isovaleryl carnitine into the extra cellular space (IVCRNe)
   isovaleryl carnitine [cytosol] → isovaleryl carnitine [extracellular space]

45. uptake of linoleic acid by the enterocytes (LINOFATPtc)
   atp c10h12n5o13p3 [cytosol] + coenzyme a [cytosol] + Linoleic Acid [extracellular space] → amp c10h12n5o7p [cytosol] + diphosphate [cytosol] + linoleic coenzyme a [cytosol]
   Genes: Slc27a4

46. Malonyl-CoA Decarboxylase cytoplasmic (MCD), EC 4.1.1.9
   proton + malonyl coa c24h33n7o19p3s → co2 + acetyl-coa  (cytosol)
   Genes: Mlycd

47. transport of Methionine by y+LAT1 or y+LAT2 with co-transporter of h in small intestine and kidney (METyLATthc)
   l-argininium(1+) [cytosol] + proton [extracellular space] + l-methionine [extracellular space] → proton [cytosol] + l-methionine [cytosol] + l-argininium(1+) [extracellular space]
   Genes: (Slc3a2 and Slc7a6) or (Slc3a2 and Slc7a7)

48. Transport of octadecenoyl coA into the enterocytes (OCDEAFABP1tc)
   2 octadecenoate (n-c18:1) [cytosol] ⇌ 2 octadecenoate (n-c18:1) [endoplasmic reticulum]
   Genes: Fabp1 or Fabp2 or Fabp3 or Fabp4 or Fabp5 or Fabp6 or Fabp7

49. uptake of vaccenic acid by cells (OCT11EFATP)
   atp c10h12n5o13p3 [cytosol] + coenzyme a [cytosol] + vaccenic acid [extracellular space] → amp c10h12n5o7p [cytosol] + diphosphate [cytosol] + cis-vaccenoyl CoA [cytosol]
   Genes: Slc27a1 or Slc27a2 or Slc27a3 or Slc27a4 or Slc27a5 or Slc27a6

50. uptake of octadecenoate by the enterocytes (OLEICFATPtc)
   atp c10h12n5o13p3 [cytosol] + coenzyme a [cytosol] + octadecenoate (n-c18:1) [extracellular space] → amp c10h12n5o7p [cytosol] + diphosphate [cytosol] + octadecenoyl-coa (n-c18:1coa) [cytosol]
   Genes: Slc27a4

51. uptake of Hexadecanoate by the enterocytes (PALFATPtc), EC 6.2.1.3
   atp c10h12n5o13p3 [cytosol] + coenzyme a [cytosol] + hexadecanoate (n-c16:0) [extracellular space] → amp c10h12n5o7p [cytosol] + diphosphate [cytosol] + palmitoyl-coa (n-c16:0coa) [cytosol]
   Genes: Slc27a4

52. transport of palmitoyl coA into the enterocytes (PMTCOAFABP1tc)
   palmitoyl-coa (n-c16:0coa) [cytosol] ⇌ palmitoyl-coa (n-c16:0coa) [endoplasmic reticulum]
   Genes: Fabp1 or Fabp2 or Fabp3 or Fabp4 or Fabp5 or Fabp6 or Fabp7

53. peplys synthesis (peplys_synthesis)
   l-lysinium(1+) → peptidyl-l-lysine  (nucleus)

54. transport of Phenylalanine by y+LAT1 or y+LAT2 with co-transporter of h in small intestine and kidney (PHEyLATthc)
   l-argininium(1+) [cytosol] + proton [extracellular space] + l-phenylalanine [extracellular space] → proton [cytosol] + l-phenylalanine [cytosol] + l-argininium(1+) [extracellular space]
   Genes: (Slc3a2 and Slc7a6) or (Slc3a2 and Slc7a7)

55. transport of pristanoylcoa from cytosol to peroxisomes. (PRISTCOAtcx)
   atp c10h12n5o13p3 [cytosol] + h2o [cytosol] + pristanoyl-coa; 2,6,10,14-tetramethylpentadecanoyl-coa [cytosol] → proton [cytosol] + phosphate [cytosol] + adp c10h12n5o10p2 [cytosol] + pristanoyl-coa; 2,6,10,14-tetramethylpentadecanoyl-coa [peroxisome]
   Genes: Abcd3 or Abcd4

56. uptake of Rtotal2 by enterocytes (RTOTAL2FATPc)
   atp c10h12n5o13p3 [cytosol] + coenzyme a [cytosol] + r total 2 position [extracellular space] → amp c10h12n5o7p [cytosol] + diphosphate [cytosol] + rtotal2coa c [cytosol]
   Genes: Slc27a4

57. uptake of Rtotal3 by enterocytes (RTOTAL3FATPc)
   atp c10h12n5o13p3 [cytosol] + coenzyme a [cytosol] + r total 3 position [extracellular space] → amp c10h12n5o7p [cytosol] + diphosphate [cytosol] + rtotal3coa c [cytosol]
   Genes: Slc27a4

58. uptake of Rtotal by enterocytes (RTOTALFATPc)
   atp c10h12n5o13p3 [cytosol] + coenzyme a [cytosol] + rtotal c [extracellular space] → amp c10h12n5o7p [cytosol] + diphosphate [cytosol] + rtotalcoa c [cytosol]
   Genes: Slc27a4

59. Rtotalcoatx
   rtotalcoa c [cytosol] ⇌ rtotalcoa [peroxisome]

60. thioesterification of suberyl coa for release into cytosol (SBCOAACOTx)
   h2o + suberyl-coa; octadioyl-coa → proton + coenzyme a + suberic acid  (peroxisome)
   Genes: LOC100761464

61. transport of suberic acid into cytosol (diffusion) (SUBEACTD)
   suberic acid [peroxisome] ⇌ suberic acid [cytosol]

62. activation of suberic acid for formation of suberyl carnitine (SUBERICACT)
   atp c10h12n5o13p3 + coenzyme a + suberic acid → amp c10h12n5o7p + diphosphate + suberyl-coa; octadioyl-coa  (cytosol)

63. production of suberylcarnitine (C8DCc)
   suberyl-coa; octadioyl-coa + l-carnitine ⇌ coenzyme a + suberyl carnitine; octanedioyl carnitine  (cytosol)
   Genes: Cpt1c or Cpt1a or Cpt1b

64. transport of suberyl carnitine into cytosol (SUBERCACT)
   suberyl carnitine; octanedioyl carnitine [peroxisome] ⇌ suberyl carnitine; octanedioyl carnitine [cytosol]
   Genes: Slc25a20

65. transport of phytanoylcoa from cytosol to peroxisomes. (SCP21cx)
   atp c10h12n5o13p3 [cytosol] + h2o [cytosol] + phytanoyl-coa(4-) [cytosol] → proton [cytosol] + phosphate [cytosol] + adp c10h12n5o10p2 [cytosol] + phytanoyl-coa(4-) [peroxisome]
   Genes: Abcd3

66. production of sebacoyl carnitine (SEBCOACROT)
   l-carnitine + sebacoyl coenzyme a ⇌ coenzyme a + sebacoyl carnitine; decanedioyl carnitin  (peroxisome)
   Genes: Crot

67. transport of sebacoyl carnitine into cytosol (C10DCCACT)
   sebacoyl carnitine; decanedioyl carnitin [peroxisome] ⇌ sebacoyl carnitine; decanedioyl carnitin [cytosol]
   Genes: Slc25a20

68. production of sebacoylcarnitine (C10DCc)
   l-carnitine + sebacoyl coenzyme a ⇌ coenzyme a + sebacoyl carnitine; decanedioyl carnitin  (cytosol)
   Genes: Cpt1c or Cpt1a or Cpt1b

69. thioesterification of sebacoylcoa for release into cytosol (SEBCOAPET)
   h2o + sebacoyl coenzyme a → proton + coenzyme a + sebacicacid  (peroxisome)
   Genes: LOC100761464

70. transport of sebacic acid into cytosol (diffusion) (SEBACIDTD)
   sebacicacid [peroxisome] ⇌ sebacicacid [cytosol]

71. activation of sebacic acidd (SEBACACT)
   atp c10h12n5o13p3 + coenzyme a + sebacicacid → amp c10h12n5o7p + diphosphate + sebacoyl coenzyme a  (cytosol)

72. production of suberyl carnitine (SUBERCROT)
   l-carnitine + suberyl-coa; octadioyl-coa ⇌ coenzyme a + suberyl carnitine; octanedioyl carnitine  (peroxisome)
   Genes: Crot

73. production of succinyl carnitine (SUCCCROT)
   l-carnitine + succinyl-coa ⇌ coenzyme a + succinyl carnitine  (peroxisome)
   Genes: Crot

74. transport of succinyl carnitine into cytosol (C4DCCACT)
   succinyl carnitine [peroxisome] ⇌ succinyl carnitine [cytosol]
   Genes: Slc25a20

75. thioesterification of succinyl coa for release into cytosol (SUCCOAPET), EC 3.1.2.3
   h2o + succinyl-coa → proton + coenzyme a + succinate  (peroxisome)
   Genes: LOC100773433 or LOC100761464

76. transport of 3,4-Dihydroxy-L-phenylalanine by LAT1 in association with 4F2hc, across the apical surface of the membranes. (34DHPHELAT1tc)
   l-leucine [cytosol] + 3,4-dihydroxy-l-phenylalanine; L-Dopa [extracellular space] → 3,4-dihydroxy-l-phenylalanine; L-Dopa [cytosol] + l-leucine [extracellular space]
   Genes: Slc7a5 and Slc3a2

77. transport of Leucine by y+LAT1 or y+LAT2 with co-transporter of h in small intestine and kidney (LEUyLAThtc)
   l-argininium(1+) [cytosol] + proton [extracellular space] + l-leucine [extracellular space] → proton [cytosol] + l-leucine [cytosol] + l-argininium(1+) [extracellular space]
   Genes: (Slc3a2 and Slc7a6) or (Slc3a2 and Slc7a7)

Boundary reactions, endoplasmic reticulum, leaves the system: deacylated-(phosphoethanolaminyl-dimannosyl),(phosphoethanolaminyl)-mannosyl-glucosaminyl-acylphosphatidylinositol; deacylated-glycophosphatidylinositol (gpi)-anchored protein; ethanolamine phosphate c2h7no4p.

Boundary reactions, cytosol, leaves the system: 2-keto-3-deoxy-d-glycero-d-galactononic acid; phytosphingosine-1-phosphate; indole-5,6-quinone; dna 5-methylcytosine.

Boundary reactions, extracellular space, leaves the system: 3-hydroxy tetradecenoyl-7-carnitine; fumarate.

Boundary reactions, nucleus, leaves the system: ganglioside gm1.

Boundary reactions, lysosome, leaves the system: gd3.

Genes: Slc7a5, Slc3a2, Abcd1, Fahd1, Dbi, Crot, LOC100761464, Slc7a6, Slc7a7, Slc27a1, Slc27a2, Slc27a3, Slc27a4, Cpt1c, Cpt1a, Cpt1b, Slc25a20, Cpt2, Slc27a6, Acsbg2, LOC100773414, Acsbg1, Slc46a1, Mlycd, Fabp1, Fabp2, Fabp3, Fabp4, Fabp5, Fabp6, Fabp7, Slc27a5, Abcd3, Abcd4, LOC100773433